One subsystem of 1380767.3 (emmamglass/PATHGENN), a genome-scale metabolic model of Campylobacter jejuni subsp. jejuni 00-2426: 5 reactions and 5 genes.
The model file names no subsystems; reactions are grouped by the subsystem or pathway that their identifiers have in BiGG, VMH, KEGG or MetaCyc, so a group may be only a fragment of its pathway.
Identifiers like cje:Cj0597 are KEGG genes, often of other species, which seem to stand in for this genome's matching genes.

reaction | equation | compartment | EC | gene rule | PMID
Fructose-Bisphosphate Aldolase, Putative | Glycerone-phosphate + Glyceraldehyde3-phosphate <-> D-fructose-1,6-bisphosphate | cytosol | 4.1.2.13 | cje:Cj0597 | -
Fructose-1,6-Bisphosphatase, Putative / D-Fructose-1,6-Bisphosphate 1-Phosphohydrolase, Putative / Fbpase, Putative | H2O + D-fructose-1,6-bisphosphate <-> Phosphate + D-fructose-6-phosphate | cytosol | 3.1.3.11 | cji:CJSA_0795 | -
Formate dehydrogenase (NADP+) | NADP + Formate -> NADPH + CO2 | cytosol | 1.17.1.10, 1.2.1.43 | des:DSOUD_3426 | -
carbon-monoxide,water:ferredoxin oxidoreductase | CO2 + 3 H+ + Reducedferredoxin <-> CO + H2O + Oxidizedferredoxin | cytosol | 1.2.7.4 | mmd:GYY_08350 | -
5,10-methylenetetrahydromethanopterin:glycine hydroxymethyltransferase | H4MPT + L-Serine <-> 5,10-Methylenetetrahydromethanopterin + H2O + Glycine | cytosol | 2.1.2.-, 2.1.2.1 | cje:Cj0402 | -

Genes: cje:Cj0597, des:DSOUD_3426, mmd:GYY_08350, cje:Cj0402, cji:CJSA_0795

Subsystem: Methane metabolism